One subsystem of Path2Models BMID000000142579, a genome-scale metabolic model of Taylorella asinigenitalis 14/45: 23 reactions and 24 genes.
The model assigns no subsystems; reactions are grouped by the KEGG pathway of their KEGG reaction, so a group may be only a fragment of its pathway. Arrows are two-way because the pipeline did not curate directions.

1. ATP:acetate adenylyltransferase, EC 6.2.1.1
   H(+) + acetate + ATP <=> diphosphate(3-) + acetyl AMP  (intracellular)
   Genes: KUM_0396

2. acetyl adenylate:CoA acetyltransferase, EC 6.2.1.1
   H(+) + AMP + acetyl-CoA(4-) <=> CoA + acetyl AMP  (intracellular)
   Genes: KUM_0396

3. Acetyl-CoA:carbon-dioxide ligase (ADP-forming), EC 6.4.1.2
   H(+) + malonyl-CoA(5-) + ADP + phosphate <=> acetyl-CoA(4-) + ATP + bicarbonate  (intracellular)
   Genes: KUM_0378 or KUM_0555 or KUM_1005 or KUM_1006

4. acetyl-CoA:enzyme N6-(dihydrolipoyl)lysine S-acetyltransferase, EC 2.3.1.12
   dihydrolipoylprotein + acetyl-CoA(4-) <=> CoA + [Dihydrolipoyllysine-residue acetyltransferase] S-acetyldihydrolipoyllysine  (intracellular)
   Genes: KUM_0116 or KUM_0115 or KUM_0117 or KUM_0463

5. R03270, EC 1.2.4.1
   H(+) + [Dihydrolipoyllysine-residue acetyltransferase] S-acetyldihydrolipoyllysine + Thiamine diphosphate <=> 2-Hydroxyethyl-ThPP + Enzyme N6-(lipoyl)lysine  (intracellular)
   Genes: KUM_0117 or KUM_0115 or KUM_0116 or KUM_0463

6. pyruvate:thiamin diphosphate acetaldehydetransferase (decarboxylating), EC 1.2.4.1, 2.2.1.6, 4.1.1.1
   H(+) + H(+) + pyruvate + Thiamine diphosphate <=> CO(2) + 2-Hydroxyethyl-ThPP  (intracellular)
   Genes: KUM_0117 or KUM_0348 or KUM_0349 or KUM_0115 or KUM_0116 or KUM_0463

7. (S)-Malate:NADP+ oxidoreductase(oxaloacetate-decarboxylating), EC 1.1.1.38, 1.1.1.39, 1.1.1.40, 4.1.1.3
   CO(2) + pyruvate + NADPH <=> NADP(+) + (S)-malate  (intracellular)
   Genes: KUM_0460

8. (S)-malate hydro-lyase (fumarate-forming), EC 4.2.1.2
   H2O + fumarate(2-) <=> (S)-malate  (intracellular)
   Genes: KUM_0495

9. (S)-malate:NAD+ oxidoreductase, EC 1.1.1.299, 1.1.1.37, 1.1.1.38
   H(+) + NADH(2-) + oxaloacetate <=> NAD(+) + (S)-malate  (intracellular)
   Genes: KUM_0429

10. (S)-malate:NAD+ oxidoreductase (decarboxylating), EC 1.1.1.38, 1.1.1.39, 1.1.1.40, 4.1.1.3
   NAD(+) + (S)-malate <=> NADH(2-) + CO(2) + pyruvate  (intracellular)
   Genes: KUM_0460

11. pyruvate:ferredoxin 2-oxidoreductase (CoA-acetylating), EC 1.2.7.-, 1.2.7.1
   H(+) + CO(2) + reduced ferredoxin + acetyl-CoA(4-) <=> CoA + oxidized ferredoxin + pyruvate  (intracellular)
   Genes: KUM_0115 or KUM_0116 or KUM_0117 or KUM_0463

12. ATP:pyruvate,water phosphotransferase, EC 2.7.9.2
   H2O + pyruvate + ATP <=> 2 H(+) + AMP + phosphoenolpyruvate + phosphate  (intracellular)
   Genes: KUM_0086

13. ATP:pyruvate 2-O-phosphotransferase, EC 2.7.1.40
   pyruvate + ATP <=> H(+) + ADP + phosphoenolpyruvate  (intracellular)
   Genes: KUM_0801 or KUM_0086

14. NTP:pyruvate O2-phosphotransferase, EC 2.7.1.40
   pyruvate + ribonucleoside triphosphate <=> ribonucleoside diphosphate + phosphoenolpyruvate  (intracellular)
   Genes: KUM_0086

15. (S)-Lactate:ferricytochrome-c 2-oxidoreductase, EC 1.1.2.3
   2 H(+) + pyruvate + 2 ferrocytochrome c <=> (S)-lactate + 2 ferricytochrome c  (intracellular)
   Genes: KUM_0847

16. (S)-Lactate:NAD+ oxidoreductase, EC 1.1.1.27
   H(+) + NADH(2-) + pyruvate <=> (S)-lactate + NAD(+)  (intracellular)
   Genes: KUM_0847

17. (S)-Lactate:oxaloacetate oxidoreductase, EC 1.1.99.7
   pyruvate + (S)-malate <=> (S)-lactate + oxaloacetate  (intracellular)
   Genes: KUM_0847

18. (S)-malate:NADP+ oxidoreductase, EC 1.1.1.299, 1.1.1.82
   H(+) + oxaloacetate + NADPH <=> NADP(+) + (S)-malate  (intracellular)
   Genes: KUM_0429

19. enzyme N6-(dihydrolipoyl)lysine:NAD+ oxidoreductase, EC 1.8.1.4
   H(+) + NADH(2-) + Enzyme N6-(lipoyl)lysine <=> dihydrolipoylprotein + NAD(+)  (intracellular)
   Genes: KUM_0115 or KUM_0463 or KUM_0461 or KUM_0462 or KUM_0116 or KUM_0117

20. Acetyl-CoA:formate C-acetyltransferase, EC 1.97.1.4, 2.3.1.54
   CoA + pyruvate <=> acetyl-CoA(4-) + formate  (intracellular)
   Genes: KUM_0115 or KUM_0116 or KUM_0117 or KUM_0463

21. acetyl-CoA:3-methyl-2-oxobutanoate C-acetyltransferase (thioester-hydrolysing, carboxymethyl-forming), EC 2.3.3.13, 4.1.3.12
   H2O + acetyl-CoA(4-) + 3-methyl-2-oxobutanoate <=> H(+) + CoA + (2S)-2-isopropylmalate(2-)  (intracellular)
   Genes: KUM_0929

22. Acetate:CoA ligase (ADP-forming), EC 6.2.1.13
   CoA + acetate + ATP <=> acetyl-CoA(4-) + ADP + phosphate  (intracellular)
   Genes: KUM_0396

23. Succinate:ubiquinone oxidoreductase, EC 1.3.5.1
   succinate(2-) + Ubiquinone <=> Ubiquinol + fumarate(2-)  (intracellular)
   Genes: KUM_0430 or KUM_0431 or KUM_0432 or KUM_0433

Genes: KUM_0117, KUM_0348, KUM_0349, KUM_0115, KUM_0116, KUM_0463, KUM_0461, KUM_0462, KUM_0495, KUM_0429, KUM_0929, KUM_0086, KUM_0460, KUM_0847, KUM_0396, KUM_0378, KUM_0555, KUM_1005, KUM_1006, KUM_0801, KUM_0430, KUM_0431, KUM_0432, KUM_0433

Subsystem: Pyruvate metabolism